One subsystem of AGORA2 Streptococcus agalactiae str Gottschalk 2864, a genome-scale metabolic model of Streptococcus agalactiae str Gottschalk 2864, version 2.01: 27 reactions and 22 genes.

1. alcophosphamide:NAD+ oxidoreductase
   Aldophosphamide + H+ + NADH <=> Alcophosphamide + NAD+  (cytosol)
   Genes: SAG0212_RS115415 or SAG0212_RS115410 or QOR44_RS07990

2. 2-carboxybenzaldehyde dehydrogenase
   H2O + NAD+ + o-Formylbenzoic acid <=> 2 H+ + NADH + Phthalate  (cytosol)
   Genes: SAG0212_RS115995 or WP_000542448.1

3. Cyanohydrin benzaldehyde-lyase
   Cyanohydrin <=> hydrogen cyanide + Ketone  (cytosol)
   Genes: WP_000934329.1

4. cis-3-Chloro-2-propene-1-ol:NAD+ oxidoreductase
   cis-3-Chloro-2-propene-1-ol + NAD+ <=> cis-3-Chloroallyl aldehyde + H+ + NADH  (cytosol)
   Genes: QOR44_RS07990 or SAG0212_RS115410 or SAG0212_RS115415

5. Cyromazine hydrolase
   Cyclopropylmelamine + H2O + H+ <=> N-Cyclopropylammeline + Ammonium  (cytosol)
   Genes: SAG0212_RS114015

6. N-Cyclopropylammeline Hydrolase
   N-Cyclopropylammeline + H2O + H+ <=> N-Cyclopropylammelide + Ammonium  (cytosol)
   Genes: SAG0212_RS114015

7. N-Cyclopropylammelide Hydrolase
   N-Cyclopropylammelide + H2O + H+ <=> Cyanuric acid + Cyclopropylamine  (cytosol)
   Genes: SAG0212_RS114015

8. Dichloromethane chloride-lyase (chloride-hydrolysing)
   Dichloromethane + H2O <=> 2 Hydrochloric Acid + formaldehyde  (cytosol)
   Genes: SAG0212_RS116200 or WP_000149081.1

9. formaldehyde:NAD+ oxidoreductase (mycothiol-formylating)
   formaldehyde + Mycothiol + NAD+ <=> H+ + NADH + S-Formylmycothiol  (cytosol)
   Genes: WP_000542448.1 or SAG0212_RS115995

10. 5-deoxy-5-fluorocytidine aminohydrolase
   5-Deoxy-5-fluorocytidine + H2O + H+ <=> 5-Deoxy-5-fluorouridine + Ammonium  (cytosol)
   Genes: SAG0212_RS117075

11. N-Formimino-L-aspartate hydroxylase
   N-Formimino-L-aspartate <=> H2O + Imidazolone acetate  (cytosol)
   Genes: SAG0212_RS113605

12. 5-fluorouridine monophosphate:diphosphate phospho-alpha-D-ribosyl-transferase
   5-Fluorouracil + H+ + 5-Phospho-alpha-D-ribose 1-diphosphate <=> 5-Fluorouridine monophosphate + Diphosphate  (cytosol)
   Genes: WP_000220676.1 or SAG0212_RS116665

13. 2-Hydroxy-cyclohexan-1-one amidohydrolase
   epsilon-Caprolactam + H2O <=> 6-Aminohexanoate  (cytosol)
   Genes: SAG0212_RS113605

14. Trichloroethanol:NAD+ Oxidoreductase, EC 1.1.1.1
   Chloral Hydrate + H+ + NADH => Trichloroethanol + H2O + NAD+  (cytosol)
   Genes: SAG0212_RS115410 or QOR44_RS07990 or SAG0212_RS115415

15. 4-Hydroxymethylsalicylaldehyde: NAD+ Oxidoreductase
   2-Hydroxy-4-hydroxymethyl-benzaldehyde + H2O + NAD+ <=> 4-Hydroxymethylsalicylate + 2 H+ + NADH  (cytosol)
   Genes: SAG0212_RS115995 or WP_000542448.1

16. 1-Hydroxy-2-naphthaldehyde: NAD+ Oxidoreductase
   1-Hydroxy-2-naphthaldehyde + H2O + NAD+ <=> 1-Hydroxy-2-naphthoate + 2 H+ + NADH  (cytosol)
   Genes: WP_000542448.1 or SAG0212_RS115995

17. 4-hydroxy-5-phenyltetrahydro-1,3-oxazin-2-one:NAD+ oxidoreductase
   4-Hydroxy-5-phenyltetrahydro-1,3-oxazin-2-one + NAD+ <=> 5-Phenyl-1,3-oxazinane-2,4-dione + H+ + NADH  (cytosol)
   Genes: SAG0212_RS115415 or SAG0212_RS115410 or QOR44_RS07990

18. ATP:5-methyldeoxycytidine-5-phosphate phosphotransferase
   ATP + Deoxy-5-methylcytidylate <=> 5-Methyldeoxycytidine diphosphate + ADP  (cytosol)
   Genes: pyrH

19. 3-Methylsalicylaldehyde: NAD+ Oxidoreductase
   H2O + 2-Hydroxy-3-methylbenzaldehyde + NAD+ <=> 3-Methylsalicylate + 2 H+ + NADH  (cytosol)
   Genes: WP_000542448.1 or SAG0212_RS115995

20. 1-Naphthaldehyde: NAD+ Oxidoreductase
   1-Naphthaldehyde + H2O + NAD+ <=> alpha-Naphthoic acid + 2 H+ + NADH  (cytosol)
   Genes: SAG0212_RS115995 or WP_000542448.1

21. 2-Naphthaldehyde: NAD+ Oxidoreductase
   2-Naphthaldehyde + H2O + NAD+ <=> beta-Naphthoic acid + 2 H+ + NADH  (cytosol)
   Genes: WP_000542448.1 or SAG0212_RS115995

22. 2-phenyl-1,3-propanediol monocarbamate:NAD+ oxidoreductase
   2-Phenyl-1,3-propanediol monocarbamate + NAD+ <=> 3-Carbamoyl-2-phenylpropionaldehyde + H+ + NADH  (cytosol)
   Genes: QOR44_RS07990 or SAG0212_RS115410 or SAG0212_RS115415

23. ATP:streptomycin 6-phosphotransferase
   ATP + Streptomycin <=> ADP + Streptomycin 6-phosphate  (cytosol)
   Genes: WP_000909527.1 or SAG0212_RS111605

24. Triacetolactone lactonohydrolase
   H2O + Triacetate lactone <=> Triacetate  (cytosol)
   Genes: SAG0212_RS116740

25. trans-3-Chloro-2-propene-1-ol:NAD+ oxidoreductase
   NAD+ + trans-3-Chloro-2-propene-1-ol <=> H+ + NADH + trans-3-Chloroallyl aldehyde  (cytosol)
   Genes: QOR44_RS07990 or SAG0212_RS115410 or SAG0212_RS115415

26. 6-thioinosine 5-monophosphate:NAD+ oxidoreductase
   6-Thioinosine 5-monophosphate + H2O + NAD+ <=> 6-Thioxanthine 5-monophosphate + H+ + NADH  (cytosol)
   Genes: guaB

27. ATP:viomycin O-phosphotransferase
   ATP + Viomycin <=> ADP + H+ + O-Phosphoviomycin  (cytosol)
   Genes: SAG0212_RS118365 or WP_000744293.1 or WP_000833762.1 or WP_017645083.1

Subsystem: Xenobiotics metabolism